lysine synthesis in an organism or community that the file does not name
Subsystem of Model Exported from COBRA Toolbox (emilpaulitz/PCM), a genome-scale metabolic model of an organism or community that the file does not name. It holds 4 reactions and 4 genes.

1. Tetrahydrodipicolinate synthase (DHDPS_h), EC 4.3.3.7
   Pyruvate + Aspartate 4-semialdehyde + 0.0201428 prot_G00588 => H2O, water + H+, proton + (2S,4S)-4-Hydroxy-2,3,4,5-tetrahydrodipicolinate  (chloroplast)
   Genes: ATIshikawa_2G44590
   Rhea 34171, 34172; KEGG R10147; MetaNetX MNXR113514

2. DAP aminotransferase (DAPAT_h), EC 2.6.1.83
   H2O, water + Glutamate + H+, proton + 2,3,4,5-Tetrahydrodipicolinate + 0.614898 prot_G01084 => alpha-Ketoglutarate, 2-Oxoglutarate + Diaminopimelate  (chloroplast)
   Genes: ATIshikawa_4G41180
   Rhea 23988, 23989; KEGG R07613; MetaNetX MNXR97144

3. DAP decarboxylase (DAPDC_h_EXP_1), EC 4.1.1.20
   H+, proton + meso-Diaminopimelate + 0.793717 prot_G00682 => CO2, carbon dioxide + Lysine  (chloroplast)
   Genes: ATIshikawa_3G23470
   Rhea 15101, 15102; KEGG R00451; MetaNetX MNXR190874

4. DAP decarboxylase (DAPDC_h_EXP_2), EC 4.1.1.20
   H+, proton + meso-Diaminopimelate + 0.803124 prot_G01372 => CO2, carbon dioxide + Lysine  (chloroplast)
   Genes: ATIshikawa_5G20000
   Rhea 15101, 15102; KEGG R00451; MetaNetX MNXR190874

Genes: ATIshikawa_4G41180, ATIshikawa_3G23470, ATIshikawa_5G20000, ATIshikawa_2G44590